AGORA2 Staphylococcus aureus subsp aureus CIG1770: Vitamin B2 metabolism
Organism: Staphylococcus aureus subsp aureus CIG1770
14 reactions and 14 genes.

reaction | equation | compartment | EC | gene rule | PMID
DB4PS: 3,4-Dihydroxy-2-butanone-4-phosphate synthase | D-ribulose 5-phosphate(2-) → 3,4-dihydroxy-2-butanone 4-phosphate + Formate + H+ | cytosol | 4.1.99.12 | 931449.3.2294_6.peg | -
RBFSa: riboflavin synthase | 4-(1-D-Ribitylamino)-5-aminouracil + 3,4-dihydroxy-2-butanone 4-phosphate → 6,7-Dimethyl-8-(1-D-ribityl)lumazine + 2 H2O + phosphate | cytosol | 2.5.1.9 | 931449.3.2295_8.peg | -
RBFSb: riboflavin synthase | 2 6,7-Dimethyl-8-(1-D-ribityl)lumazine → 4-(1-D-Ribitylamino)-5-aminouracil + Riboflavin | cytosol | 2.5.1.9 | 931449.3.2293_10.peg | -
RBFK: Riboflavin Kinase | ATP + Riboflavin → ADP + FMN + H+ | cytosol | 2.7.1.26 | 931449.3.1767_19_17.peg | -
FMNAT: FMN Adenylyltransferase | ATP + FMN + H+ → FAD + Diphosphate | cytosol | 2.7.7.2 | 931449.3.1767_19_17.peg | -
FMNRx: FMN reductase | FMN + H+ + NADH → Reduced FMN + NAD+ | cytosol | 1.5.1.29 | DH46_RS08290 | -
DHPPDA2: diaminohydroxyphosphoribosylaminopryrimidine deaminase (25drapp) | 2,5-Diamino-6-(ribosylamino)-4-(3H)-pyrimidinone 5-phosphate + H2O + H+ → 5-Amino-6-(5-phosphoribosylamino)uracil + Ammonium | cytosol | 3.5.4.26 | 931449.3.2292_2_5.peg | -
APRAUR: 5-amino-6-(5-phosphoribosylamino)uracil reductase | 5-Amino-6-(5-phosphoribosylamino)uracil + H+ + NADPH → 5-Amino-6-(5-phosphoribitylamino)uracil + NADP+ | cytosol | 1.1.1.193 | 931449.3.2292_2_5.peg | -
PMDPHT: pyrimidine phosphatase | 5-Amino-6-(5-phosphoribitylamino)uracil + H2O → 4-(1-D-Ribitylamino)-5-aminouracil + phosphate | cytosol | 3.1.3.- | 931449.3.1461.peg | -
FERO: Ferroxidase | 4 Fe2+ + 4 H+ + O2 → 4 Fe3+ + 2 H2O | cytosol | 1.16.3.1 | DH46_RS18380 | -
GTPCII: GTP cyclohydrolase II | GTP + 3 H2O → 2,5-Diamino-6-hydroxy-4-(5-phosphoribosylamino)-pyrimidine + Formate + 2 H+ + Diphosphate | cytosol | 3.5.4.25 | 931449.3.2294_6.peg | -
DHPPDA: diaminohydroxyphosphoribosylaminopyrimidine deaminase | 2,5-Diamino-6-hydroxy-4-(5-phosphoribosylamino)-pyrimidine + H2O + H+ → 5-Amino-6-(5-phosphoribosylamino)uracil + Ammonium | cytosol | 3.5.4.26 | DH46_RS15715 and DH46_RS15715 | -
GTPDPK: GTP diphosphokinase | ATP + GTP → AMP + Guanosine 3-diphosphate 5-triphosphate + H+ | cytosol | 2.7.6.5 | DH46_RS15340 or (DH46_RS05595 or DH46_RS11580) | -
NTD5_a: 5-Nucleotidase (dTMP) | H2O + NMN → phosphate + N-Ribosylnicotinamide | cytosol | 3.1.3.35, 3.1.3.5, 3.1.3.89 | DH46_RS18825 or DH46_RS06865 | -

Genes: 931449.3.2292_2_5.peg, 931449.3.2294_6.peg, DH46_RS15715, DH46_RS18380, 931449.3.1767_19_17.peg, DH46_RS08290, DH46_RS15340, DH46_RS05595, DH46_RS11580, DH46_RS18825, DH46_RS06865, 931449.3.1461.peg, 931449.3.2295_8.peg, 931449.3.2293_10.peg